Lipopolysaccharide biosynthesis in an organism or community that the file does not name
Subsystem of bin5.mdl (vicru93/Community-scale-metabolic-modelling-in-AD), a genome-scale metabolic model of an organism or community that the file does not name. It holds 12 reactions and 2 genes.
The model file names no subsystems; reactions are grouped by the subsystem or pathway that their identifiers have in BiGG, VMH, KEGG or MetaCyc, so a group may be only a fragment of its pathway.

- UDP-N-acetylglucosamine + H+ + HMA → UDP-3-O-(beta-hydroxymyristoyl)-N-acetylglucosamine + ACP in the cytosol. (R)-3-Hydroxytetradecanoly-[acyl-carrier-protein]:UDP-N-acetyl-glucosamine 3-O-(3-hydroxytetradecanoyl)transferase (EC 2.3.1.129), encoded by bin5_SPAdes_re-assembly_contigs.fa_assembly.RAST.CDS.486_mRNA and bin5_SPAdes_re-assembly_contigs.fa_assembly.RAST.CDS.486. Rhea 13928, 13926; KEGG R04567; MetaNetX MNXR105028.
- H2O + UDP-3-O-(beta-hydroxymyristoyl)-N-acetylglucosamine → Acetate + UDP-3-O-(beta-hydroxymyristoyl)-D-glucosamine in the cytosol. UDP-3-O-[(3R)-3-hydroxymyristoyl]-N-acetylglucosamine amidohydrolase (EC 3.5.1.108), no gene assigned. Rhea 25210, 25212; KEGG R04587; MetaNetX MNXR138918, MNXR142041.
- UDP-3-O-(beta-hydroxymyristoyl)-D-glucosamine + HMA → UDP-2,3-bis(3-hydroxytetradecanoyl)glucosamine + ACP in the cytosol. (3R)-3-hydroxymyristoyl-[acyl-carrier protein]:UDP-3-O-[(3R)-3-hydroxymyristoyl]-alpha-D-glucosamine N-acetyltransferase (EC 2.3.1.191), no gene assigned. Rhea 17818, 17820; KEGG R04550; MetaNetX MNXR142219, MNXR105007.
- UDP-2,3-bis(3-hydroxytetradecanoyl)glucosamine + Lipid X → UDP + Lipid A disaccharide in the cytosol. UDP-2,3-bis(3-hydroxytetradecanoyl)glucosamine:2,3-bis-(3-hydroxytetradecanoyl)-alpha-D-glucosaminyl-1-phosphate 2,3-bis(3-hydroxytetradecanoyl)-glucosaminyltransferase (EC 2.4.1.182), no gene assigned. Rhea 22671, 22669; KEGG R04606; MetaNetX MNXR101119.
- Lipid A disaccharide + ATP → Lipid IV(A) + ADP + H+ in the cytosol. ATP:2,3,2',3'-tetrakis(3-hydroxytetradecanoyl)-D-glucosaminyl-beta-D-1,6-glucosaminyl-alpha-phosphate 4-O'-phosphotransferase (EC 2.7.1.130), no gene assigned. Rhea 20701, 20703; KEGG R04657; MetaNetX MNXR104762.
- CMP-KDO + Lipid IV(A) → CMP + H+ + KDO-lipid IV(A) in the cytosol. CMP-3-deoxy-D-manno-oct-2-ulosonate:lipid IVA 3-deoxy-D-manno-oct-2-ulosonate transferase (EC 2.4.99.12), no gene assigned. Rhea 28069, 28067; KEGG R04658; MetaNetX MNXR101683.
- KDO-lipid IV(A) + CMP-KDO → CMP + H+ + kdo2-lipid iva in the cytosol. CMP-3-deoxy-D-manno-oct-2-ulosonate:(KDO)-lipid IVA 3-deoxy-D-manno-oct-2-ulosonate transferase (EC 2.4.99.13), no gene assigned. Rhea 28065, 28063; KEGG R06285, R05074; MetaNetX MNXR101684.
- kdo2-lipid iva + Dodecanoyl-ACP → Lauroyl-KDO2-lipid IV(A) + ACP in the cytosol. Endotoxin Synthesis (lauroyl transferase) (EC 2.3.1.-, 2.3.1.241), no gene assigned. Rhea 28445, 28443; KEGG R05146; MetaNetX MNXR109353, MNXR116017.
- H2O + UDP-2,3-bis(3-hydroxytetradecanoyl)glucosamine → 2 H+ + UMP + Lipid X in the cytosol. UDP-2,3-bis[(3R)-3-hydroxymyristoyl]-alpha-D-glucosamine 2,3-bis[(3R)-3-hydroxymyristoyl]-beta-D-glucosaminyl 1-phosphate phosphohydrolase (EC 3.6.1.54), no gene assigned. Rhea 25214, 25216; KEGG R04549; MetaNetX MNXR105170.
- H2O + Phosphoenolpyruvate + D-Arabinose5-phosphate → 3-Deoxy-D-manno-octulosonate8-phosphate + Phosphate in the cytosol. phosphoenolpyruvate:D-arabinose-5-phosphate C-(1-carboxyvinyl)transferase (phosphate-hydrolysing, 2-carboxy-2-oxoethyl-forming) (EC 2.5.1.55, 4.1.2.16), no gene assigned. Rhea 14056, 14054; KEGG R03254; MetaNetX MNXR100934.
- H2O + 3-Deoxy-D-manno-octulosonate8-phosphate → KDO + Phosphate in the cytosol. 3-Deoxy-D-manno-octulosonate-8-phosphate 8-phosphohydrolase (EC 3.1.3.45), no gene assigned. Rhea 11501, 11503; KEGG R03350; MetaNetX MNXR100933, MNXR108110.
- CTP + KDO → CMP-KDO + PPi + H+ in the cytosol. CTP:3-deoxy-D-manno-octulosonate cytidylyltransferase (EC 2.7.7.38), no gene assigned. Rhea 23449, 23451; KEGG R03351; MetaNetX MNXR108111.

Genes: bin5_SPAdes_re-assembly_contigs.fa_assembly.RAST.CDS.486_mRNA, bin5_SPAdes_re-assembly_contigs.fa_assembly.RAST.CDS.486